Klebsiella_pneumoniae_MGH_78578_SEED_model (yw595/SEED): Menaquinone and Phylloquinone Biosynthesis
Organism: Klebsiella pneumoniae subsp. pneumoniae MGH 78578
5 reactions and 5 genes.

reaction | equation | compartment | EC | gene rule | PMID
O-succinylbenzoate-CoA synthase | SHCHC => H2O + Succinylbenzoate | cytosol | 4.2.1.- | peg.2667 | -
O-Succinylbenzoate:CoA ligase (AMP-forming) | ATP + CoA + H+ + Succinylbenzoate => PPi + AMP + Succinylbenzoyl-CoA | cytosol | 6.2.1.26 | peg.2666 | -
rxn05024 | H+ + Succinylbenzoyl-CoA => H2O + 1,4-Dihydroxy-2-naphthoyl-CoA | cytosol | 4.1.3.36 | peg.2668 | -
rxn04673 | 1-4-Dihydroxy-2-naphthoate + Phytyl diphosphate => CO2 + PPi + H+ + Demethylphylloquinone | cytosol | 2.5.1.- | peg.4267 | -
rxn04674 | S-Adenosyl-L-methionine + Demethylphylloquinone => S-Adenosyl-homocysteine + H+ + Vitamin K1 | cytosol | 2.1.1.- | peg.4362 | -